# Cardiolipin Biosynthesis CL(8:0/a-17:0/i-17:0/i-24:0) (SMP0418538)

Organism: Mus musculus
Category: Metabolite Pathway / Metabolic

## Description
Cardiolipin (CL) is an important component of the inner mitochondrial membrane where it constitutes about 20% of the total lipid composition. It is essential for the optimal function of numerous enzymes that are involved in mitochondrial energy metabolism (Wikipedia). Cardiolipin biosynthesis occurs mainly in the mitochondria, but there also exists an alternative synthesis route for CDP-diacylglycerol that takes place in the endoplasmic reticulum. This second route may supplement this pathway. All membrane-localized enzymes are coloured dark green in the image. First, dihydroxyacetone phosphate (or glycerone phosphate) from glycolysis is used by the cytosolic enzyme glycerol-3-phosphate dehydrogenase [NAD(+)] to synthesize sn-glycerol 3-phosphate. Second, the mitochondrial outer membrane enzyme glycerol-3-phosphate acyltransferase esterifies an acyl-group to the sn-1 position of sn-glycerol 3-phosphate to form 1-acyl-sn-glycerol 3-phosphate (lysophosphatidic acid or LPA). Third, the enzyme 1-acyl-sn-glycerol-3-phosphate acyltransferase converts LPA into phosphatidic acid (PA or 1,2-diacyl-sn-glycerol 3-phosphate) by esterifying an acyl-group to the sn-2 position of the glycerol backbone. PA is then transferred to the inner mitochondrial membrane to continue cardiolipin synthesis. Fourth, magnesium-dependent phosphatidate cytidylyltransferase catalyzes the conversion of PA into CDP-diacylglycerol. Fifth, CDP-diacylglycerol--glycerol-3-phosphate 3-phosphatidyltransferase synthesizes phosphatidylglycerophosphate (PGP). Sixth, phosphatidylglycerophosphatase and protein-tyrosine phosphatase dephosphorylates PGP to form phosphatidylglycerol (PG). Last, cardiolipin synthase catalyzes the synthesis of cardiolipin by transferring a phosphatidyl group from a second CDP-diacylglycerol to PG. It requires a divalent metal cation cofactor.

## References
PMID 3027100, PMID 3755721, PMID 3015943, PMID 1721057, PMID 16682971, PMID 16141072